Path2Models BMID000000142486: Thiamine metabolism
Organism: Helicobacter pylori (strain 51)
10 reactions and 7 genes.
The model assigns no subsystems; reactions are grouped by the KEGG pathway of their KEGG reaction, so a group may be only a fragment of its pathway. Arrows are two-way because the pipeline did not curate directions.

1. ATP:thiamine-diphosphate phosphotransferase, EC 2.7.4.15, 2.7.6.2
   Thiamin triphosphate + ADP <-> ATP + Thiamine diphosphate  (intracellular)
   Genes: KHP_1184

2. ATP:thiamine diphosphotransferase, EC 2.7.6.2
   H(+) + AMP + Thiamine diphosphate <-> ATP + Thiamine  (intracellular)
   Genes: KHP_1184

3. Thiamin hydrolase, EC 3.5.99.2
   H2O + Thiamine <-> H(+) + 4-amino-5-hydroxymethyl-2-methylpyrimidine + 5-(2-hydroxyethyl)-4-methylthiazole  (intracellular)
   Genes: KHP_1182

4. ATP:4-amino-5-hydroxymethyl-2-methylpyrimidine 5-phosphotransferase, EC 2.7.1.49
   H(+) + ADP + 4-amino-2-methyl-5-phosphonatomethylpyrimidine(2-) <-> ATP + 4-amino-5-hydroxymethyl-2-methylpyrimidine  (intracellular)
   Genes: KHP_0484

5. ATP:4-methyl-5-(2-hydroxyethyl)-thiazole 2-phosphotransferase, EC 2.7.1.50
   H(+) + ADP + 4-methyl-5-(2-phosphonatooxyethyl)thiazole(2-) <-> ATP + 5-(2-hydroxyethyl)-4-methylthiazole  (intracellular)
   Genes: KHP_0483

6. Thiamin-triphosphate phosphohydrolase, EC 3.6.1.28
   Thiamin triphosphate + H2O <-> H(+) + Thiamine diphosphate + phosphate  (intracellular)
   Genes: KHP_1184

7. L-cysteine:[ThiI] sulfurtransferase, EC 2.8.1.7
   L-cysteine zwitterion + [Enzyme]-cysteine <-> L-alanine zwitterion + [Enzyme]-S-sulfanylcysteine  (intracellular)
   Genes: KHP_0220

8. ATP:4-amino-2-methyl-5-phosphomethylpyrimidine phosphotransferase, EC 2.7.4.7
   2-Methyl-4-amino-5-hydroxymethylpyrimidine diphosphate + ADP <-> ATP + 4-amino-2-methyl-5-phosphonatomethylpyrimidine(2-)  (intracellular)
   Genes: KHP_0484

9. 2-methyl-4-amino-5-hydroxymethylpyrimidine-diphosphate:4-methyl-5-(2-phosphoethyl)-thiazole 2-methyl-4-aminopyridine-5-methenyltransferase, EC 2.5.1.3
   H(+) + 2-Methyl-4-amino-5-hydroxymethylpyrimidine diphosphate + 4-methyl-5-(2-phosphonatooxyethyl)thiazole(2-) <-> diphosphate(3-) + thiamine(1+) monophosphate(2-)  (intracellular)
   Genes: KHP_0485

10. 1-Deoxy-D-xylulose-5-phosphate pyruvate-lyase (carboxylating), EC 2.2.1.7
   H(+) + pyruvate + D-glyceraldehyde 3-phosphate <-> CO(2) + 1-deoxy-D-xylulose 5-phosphate(2-)  (intracellular)
   Genes: KHP_0343